(8E,10E)-dodeca-8,10-dienol biosynthesis in Diaphorobacter nitroreducens
Subsystem of Diaphorobacter-nitroreducens (paromita98/RECONSTRUCTION-OF-GENOME-SCALE-METABOLIC-MODEL), a genome-scale metabolic model of Diaphorobacter nitroreducens. It holds 59 reactions and 10 genes.

1. Succinyl-CoA:acetyl-CoA C-acyltransferase, EC 2.3.1.9, 2.3.1.16
   CoA + 3-Oxoadipyl-CoA → Acetyl-CoA + Succinyl-CoA  (cytosol)
   Genes: NZ_CP016278_1_1199735_1200904 or NZ_CP016278_1_824498_825670

2. acetyl-CoA:propanoyl-CoA 2-C-acetyltransferase, EC 2.3.1.9, 2.3.1.16
   Acetyl-CoA + Propionyl-CoA ⇌ CoA + 2-Methylacetoacetyl-CoA  (cytosol)
   Genes: NZ_CP016278_1_1199735_1200904 or NZ_CP016278_1_824498_825670

3. butanoyl-CoA:acetyl-CoA C-butanoyltransferase, EC 2.3.1.9, 2.3.1.16
   Acetyl-CoA + Butyryl-CoA ⇌ CoA + 3-Oxohexanoyl-CoA  (cytosol)
   Genes: NZ_CP016278_1_1199735_1200904 or NZ_CP016278_1_824498_825670

4. (S)-Hydroxyhexanoyl-CoA:NAD+ oxidoreductase, EC 1.1.1.35
   NAD + (S)-Hydroxyhexanoyl-CoA ⇌ H+ + NADH + 3-Oxohexanoyl-CoA  (cytosol)
   Genes: NZ_CP016278_1_3775333_3777411 or NZ_CP016278_1_683472_685577

5. Octanoyl-CoA:acetyl-CoA C-acyltransferase, EC 2.3.1.9, 2.3.1.16
   Acetyl-CoA + Octanoyl-CoA ⇌ CoA + 3-Oxodecanoyl-CoA  (cytosol)
   Genes: NZ_CP016278_1_1199735_1200904 or NZ_CP016278_1_824498_825670

6. (S)-Hydroxydecanoyl-CoA:NAD+ oxidoreductase, EC 1.1.1.35
   NAD + (S)-Hydroxydecanoyl-CoA ⇌ H+ + NADH + 3-Oxodecanoyl-CoA  (cytosol)
   Genes: NZ_CP016278_1_3775333_3777411 or NZ_CP016278_1_683472_685577

7. myristoyl-CoA:acetylCoA C-myristoyltransferase, EC 2.3.1.9, 2.3.1.16
   Acetyl-CoA + Myristoyl-CoA ⇌ CoA + 3-Oxopalmitoyl-CoA  (cytosol)
   Genes: NZ_CP016278_1_1199735_1200904 or NZ_CP016278_1_824498_825670

8. (S)-3-Hydroxyhexadecanoyl-CoA:NAD+ oxidoreductase, EC 1.1.1.35
   NAD + (S)-3-Hydroxyhexadecanoyl-CoA ⇌ H+ + NADH + 3-Oxopalmitoyl-CoA  (cytosol)
   Genes: NZ_CP016278_1_3775333_3777411 or NZ_CP016278_1_683472_685577

9. Decanoyl-CoA:acetyl-CoA C-acyltransferase, EC 2.3.1.9, 2.3.1.16
   Acetyl-CoA + Decanoyl-CoA ⇌ CoA + 3-Oxododecanoyl-CoA  (cytosol)
   Genes: NZ_CP016278_1_1199735_1200904 or NZ_CP016278_1_824498_825670

10. (S)-3-Hydroxydodecanoyl-CoA:NAD+ oxidoreductase, EC 1.1.1.35
   NAD + (S)-3-Hydroxydodecanoyl-CoA ⇌ H+ + NADH + 3-Oxododecanoyl-CoA  (cytosol)
   Genes: NZ_CP016278_1_3775333_3777411 or NZ_CP016278_1_683472_685577

11. Hexanoyl-CoA:acetyl-CoA C-acyltransferase, EC 2.3.1.9, 2.3.1.16
   Acetyl-CoA + Hexanoyl-CoA ⇌ CoA + 3-Oxooctanoyl-CoA  (cytosol)
   Genes: NZ_CP016278_1_1199735_1200904 or NZ_CP016278_1_824498_825670

12. (S)-Hydroxyoctanoyl-CoA:NAD+ oxidoreductase, EC 1.1.1.35
   NAD + (S)-Hydroxyoctanoyl-CoA ⇌ H+ + NADH + 3-Oxooctanoyl-CoA  (cytosol)
   Genes: NZ_CP016278_1_3775333_3777411 or NZ_CP016278_1_683472_685577

13. rxn03796, EC 2.3.1.9, 2.3.1.16
   CoA + Benzoyl acetyl-CoA ⇌ H+ + Acetyl-CoA + Benzoyl-CoA  (cytosol)
   Genes: NZ_CP016278_1_1199735_1200904 or NZ_CP016278_1_824498_825670

14. Acyl-CoA:acetyl-CoA C-acyltransferase, EC 2.3.1.9, 2.3.1.16
   Acetyl-CoA + Acyl-CoA ⇌ CoA + 3-Oxoacyl-CoA  (cytosol)
   Genes: NZ_CP016278_1_1199735_1200904 or NZ_CP016278_1_824498_825670

15. (3S)-3-Hydroxyacyl-CoA:NAD+ oxidoreductase, EC 1.1.1.35
   NAD + (S)-3-Hydroxyacyl-CoA ⇌ H+ + NADH + 3-Oxoacyl-CoA  (cytosol)
   Genes: NZ_CP016278_1_3775333_3777411 or NZ_CP016278_1_683472_685577

16. Lauroyl-CoA:acetyl-CoA C-acyltransferase, EC 2.3.1.9, 2.3.1.16
   Acetyl-CoA + Lauroyl-CoA ⇌ CoA + 3-Oxotetradecanoyl-CoA  (cytosol)
   Genes: NZ_CP016278_1_1199735_1200904 or NZ_CP016278_1_824498_825670

17. (S)-3-Hydroxytetradecanoyl-CoA:NAD+ oxidoreductase, EC 1.1.1.35
   H+ + NADH + 3-Oxotetradecanoyl-CoA → NAD + (S)-3-Hydroxytetradecanoyl-CoA  (cytosol)
   Genes: NZ_CP016278_1_3775333_3777411 or NZ_CP016278_1_683472_685577

18. (S)-3-Hydroxytetradecanoyl-CoA hydro-lyase, EC 4.2.1.17
   (S)-3-Hydroxytetradecanoyl-CoA ⇌ H2O + (2E)-Tetradecenoyl-CoA  (cytosol)
   Genes: NZ_CP016278_1_3775399_3777378 or NZ_CP016278_1_683529_685577

19. Tetradecanoyl-CoA:(acceptor) 2,3-oxidoreductase, EC 1.3.8.8
   H+ + FAD + Myristoyl-CoA ⇌ FADH2 + (2E)-Tetradecenoyl-CoA  (cytosol)
   Genes: NZ_CP016278_1_2640810_2639023 or NZ_CP016278_1_488880_490616 or NZ_CP016278_1_688460_690325

20. rxn07681, EC 2.3.1.9, 2.3.1.16
   Acetyl-CoA + OPC6-CoA ⇌ CoA + 3-Oxo-OPC8-CoA  (cytosol)
   Genes: NZ_CP016278_1_1199735_1200904 or NZ_CP016278_1_824498_825670

21. rxn07680, EC 1.1.1.35
   NAD + 3-Hydroxy-OPC8-CoA ⇌ H+ + NADH + 3-Oxo-OPC8-CoA  (cytosol)
   Genes: NZ_CP016278_1_3775333_3777411 or NZ_CP016278_1_683472_685577

22. rxn07685, EC 2.3.1.9, 2.3.1.16
   Acetyl-CoA + OPC4-CoA ⇌ CoA + 3-Oxo-OPC6-CoA  (cytosol)
   Genes: NZ_CP016278_1_1199735_1200904 or NZ_CP016278_1_824498_825670

23. rxn07684, EC 1.1.1.35
   NAD + 3-Hydroxy-OPC6-CoA ⇌ H+ + NADH + 3-Oxo-OPC6-CoA  (cytosol)
   Genes: NZ_CP016278_1_3775333_3777411 or NZ_CP016278_1_683472_685577

24. rxn07689, EC 2.3.1.9, 2.3.1.16
   Acetyl-CoA + (+)-7-Isojasmonic acid CoA ⇌ CoA + 3-Oxo-OPC4-CoA  (cytosol)
   Genes: NZ_CP016278_1_1199735_1200904 or NZ_CP016278_1_824498_825670

25. rxn07688, EC 1.1.1.35
   NAD + 3-Hydroxy-OPC4-CoA ⇌ H+ + NADH + 3-Oxo-OPC4-CoA  (cytosol)
   Genes: NZ_CP016278_1_3775333_3777411 or NZ_CP016278_1_683472_685577

26. rxn07727, EC 2.3.1.9, 2.3.1.16
   Acetyl-CoA + (4Z,7Z,10Z,13Z,16Z,19Z)-Docosahexaenoyl-CoA ⇌ CoA + (6Z,9Z,12Z,15Z,18Z,21Z)-3-Oxotetracosahexa-6,9,12,15,18,21-enoyl-CoA  (cytosol)
   Genes: NZ_CP016278_1_1199735_1200904 or NZ_CP016278_1_824498_825670

27. rxn07726, EC 1.1.1.35, 1.1.1.211
   NAD + (6Z,9Z,12Z,15Z,18Z,21Z)-3-Hydroxytetracosahexa-6,9,12,15,18,21- enoyl-CoA ⇌ H+ + NADH + (6Z,9Z,12Z,15Z,18Z,21Z)-3-Oxotetracosahexa-6,9,12,15,18,21-enoyl-CoA  (cytosol)
   Genes: NZ_CP016278_1_3775399_3777378 or NZ_CP016278_1_683472_685463

28. rxn07743, EC 2.3.1.9, 2.3.1.16
   Acetyl-CoA + (4Z,7Z,10Z,13Z,16Z)-Docosapentaenoyl-CoA ⇌ CoA + (6Z,9Z,12Z,15Z,18Z)-3-Oxotetracosapenta-6,9,12,15,18-enoyl-CoA  (cytosol)
   Genes: NZ_CP016278_1_1199735_1200904 or NZ_CP016278_1_824498_825670

29. rxn07742, EC 1.1.1.35, 1.1.1.211
   NAD + (6Z,9Z,12Z,15Z,18Z)-3-Hydroxytetracosapenta-6,9,12,15,18-enoyl-CoA ⇌ H+ + NADH + (6Z,9Z,12Z,15Z,18Z)-3-Oxotetracosapenta-6,9,12,15,18-enoyl-CoA  (cytosol)
   Genes: NZ_CP016278_1_3775399_3777378 or NZ_CP016278_1_683472_685463

30. 7-methyl-3-oxo-6-octenoyl-CoA:acetyl-CoA C-acyltransferase, EC 2.3.1.9, 2.3.1.16
   CoA + 7-Methyl-3-oxo-6-octenoyl-CoA ⇌ Acetyl-CoA + 5-Methylhex-4-enoyl-CoA  (cytosol)
   Genes: NZ_CP016278_1_1199735_1200904 or NZ_CP016278_1_824498_825670

31. 3-methylcrotonyl-CoA:acetyl-CoA C-acyltransferase, EC 2.3.1.9, 2.3.1.16
   CoA + 5-Methyl-3-oxo-4-hexenoyl-CoA ⇌ H+ + Acetyl-CoA + Dimethylacryloyl-CoA  (cytosol)
   Genes: NZ_CP016278_1_1199735_1200904 or NZ_CP016278_1_824498_825670

32. 3-Hydroxyisopentyl-CoA hydro-lyase, EC 4.2.1.17
   3-Hydroxyisovaleryl-CoA ⇌ H2O + H+ + Dimethylacryloyl-CoA  (cytosol)
   Genes: NZ_CP016278_1_3775399_3777378 or NZ_CP016278_1_683529_685577

33. 3-Hydroxypropionyl-CoA hydro-lyase, EC 4.2.1.17
   3-Hydroxypropanoyl-CoA ⇌ H2O + Acrylyl-CoA  (cytosol)
   Genes: NZ_CP016278_1_3775399_3777378 or NZ_CP016278_1_683529_685577

34. Octanoyl-CoA:oxygen 2-oxidoreductase, EC 1.3.8.8
   H+ + FAD + Octanoyl-CoA ⇌ FADH2 + (2E)-Octenoyl-CoA  (cytosol)
   Genes: NZ_CP016278_1_2640810_2639023 or NZ_CP016278_1_488880_490616 or NZ_CP016278_1_688460_690325

35. (S)-Hydroxyoctanoyl-CoA hydro-lyase, EC 4.2.1.17
   (S)-Hydroxyoctanoyl-CoA ⇌ H2O + (2E)-Octenoyl-CoA  (cytosol)
   Genes: NZ_CP016278_1_3775399_3777378 or NZ_CP016278_1_683529_685577

36. Lauroyl-CoA:(acceptor) 2,3-oxidoreductase, EC 1.3.8.8
   H+ + FAD + Lauroyl-CoA ⇌ FADH2 + (2E)-Dodecenoyl-CoA  (cytosol)
   Genes: NZ_CP016278_1_2640810_2639023 or NZ_CP016278_1_488880_490616 or NZ_CP016278_1_688460_690325

37. (S)-3-Hydroxydodecanoyl-CoA hydro-lyase, EC 4.2.1.17
   (S)-3-Hydroxydodecanoyl-CoA ⇌ H2O + (2E)-Dodecenoyl-CoA  (cytosol)
   Genes: NZ_CP016278_1_3775399_3777378 or NZ_CP016278_1_683529_685577

38. (2S,3S)-3-Hydroxy-2-methylbutanoyl-CoA hydro-liase, EC 4.2.1.17
   2-methyl-3-hydroxy-butyryl-CoA ⇌ H2O + Tiglyl-CoA  (cytosol)
   Genes: NZ_CP016278_1_3775399_3777378 or NZ_CP016278_1_683529_685577

39. Enoyl-CoA-hydratase-1, EC 4.2.1.17
   H2O + H+ + Tiglyl-CoA ⇌ 3-Hydroxy-2-methyl-butyryl-CoA  (cytosol)
   Genes: NZ_CP016278_1_3775399_3777378 or NZ_CP016278_1_683529_685577

40. (S)-3-Hydroxyisobutyryl-CoA hydro-lyase, EC 4.2.1.17
   H2O + Methacrylyl-CoA ⇌ (S)-3-Hydroxyisobutyryl-CoA  (cytosol)
   Genes: NZ_CP016278_1_3775399_3777378 or NZ_CP016278_1_683529_685577

41. (S)-3-Hydroxyhexadecanoyl-CoA hydro-lyase, EC 4.2.1.17
   (S)-3-Hydroxyhexadecanoyl-CoA ⇌ H2O + (2E)-Hexadecenoyl-CoA  (cytosol)
   Genes: NZ_CP016278_1_3775399_3777378 or NZ_CP016278_1_683529_685577

42. (S)-Hydroxydecanoyl-CoA hydro-lyase, EC 4.2.1.17
   (S)-Hydroxydecanoyl-CoA ⇌ H2O + (2E)-Decenoyl-CoA  (cytosol)
   Genes: NZ_CP016278_1_3775399_3777378 or NZ_CP016278_1_683529_685577

43. Decanoyl-CoA:(acceptor) 2,3-oxidoreductase, EC 1.3.8.8
   H+ + FAD + Decanoyl-CoA ⇌ FADH2 + (2E)-Decenoyl-CoA  (cytosol)
   Genes: NZ_CP016278_1_2640810_2639023 or NZ_CP016278_1_488880_490616 or NZ_CP016278_1_688460_690325

44. (S)-Hydroxyhexanoyl-CoA hydro-lyase, EC 4.2.1.17
   (S)-Hydroxyhexanoyl-CoA ⇌ H2O + (2E)-Hexenoyl-CoA  (cytosol)
   Genes: NZ_CP016278_1_3775399_3777378 or NZ_CP016278_1_683529_685577

45. Hexanoyl-CoA:(acceptor) 2,3-oxidoreductase, EC 1.3.8.8
   H+ + FAD + Hexanoyl-CoA ⇌ FADH2 + (2E)-Hexenoyl-CoA  (cytosol)
   Genes: NZ_CP016278_1_2640810_2639023 or NZ_CP016278_1_488880_490616 or NZ_CP016278_1_688460_690325

46. acetyl-CoA C-acyltransferase, putative / 3-ketoacyl-CoA thiolase, putative, EC 2.3.1.9, 2.3.1.16
   CoA + 3alpha,7alpha-Dihydroxy-5beta-24-oxocholestanoyl-CoA → Propionyl-CoA + Chenodeoxyglycocholoyl-CoA  (cytosol)
   Genes: NZ_CP016278_1_1199735_1200904 or NZ_CP016278_1_824498_825670

47. cis-2-Methyl-5-isopropylhexa-2,5-dienoyl-CoA hydro-lyase, EC 4.2.1.17
   H2O + cis-2-Methyl-5-isopropylhexa-2,5-dienoyl-CoA ⇌ 3-Hydroxy-2,6-dimethyl-5-methylene-heptanoyl-CoA  (cytosol)
   Genes: NZ_CP016278_1_3775399_3777378 or NZ_CP016278_1_683529_685577

48. trans-2-Methyl-5-isopropylhexa-2,5-dienoyl-CoA hydro-lyase, EC 4.2.1.17
   H2O + trans-2-Methyl-5-isopropylhexa-2,5-dienoyl-CoA ⇌ 3-Hydroxy-2,6-dimethyl-5-methylene-heptanoyl-CoA  (cytosol)
   Genes: NZ_CP016278_1_3775399_3777378 or NZ_CP016278_1_683529_685577

49. (3S)-3-hydroxyacyl-CoA hydro-lyase, EC 4.2.1.17
   H2O + 5-Carboxy-2-pentenoyl-CoA ⇌ H+ + (3S)-3-Hydroxyadipyl-CoA  (cytosol)
   Genes: NZ_CP016278_1_3775399_3777378 or NZ_CP016278_1_683529_685577

50. (3S)-3-Hydroxyacyl-CoA hydro-lyase, EC 4.2.1.17
   (S)-3-Hydroxyacyl-CoA ⇌ H2O + trans-2-Enoyl-CoA  (cytosol)
   Genes: NZ_CP016278_1_3775399_3777378 or NZ_CP016278_1_683529_685577

51. (3R)-3-Hydroxyacyl-CoA hydro-lyase, EC 4.2.1.17
   (R)-3-Hydroxyacyl-CoA ⇌ H2O + cis-2,3-Dehydroacyl-CoA  (cytosol)
   Genes: NZ_CP016278_1_3775399_3777378 or NZ_CP016278_1_683529_685577

52. rxn07679, EC 4.2.1.17
   3-Hydroxy-OPC8-CoA ⇌ H2O + trans-2-Enoyl-OPC8-CoA  (cytosol)
   Genes: NZ_CP016278_1_3775399_3777378 or NZ_CP016278_1_683529_685577

53. rxn07683, EC 4.2.1.17
   3-Hydroxy-OPC6-CoA ⇌ H2O + trans-2-Enoyl-OPC6-CoA  (cytosol)
   Genes: NZ_CP016278_1_3775399_3777378 or NZ_CP016278_1_683529_685577

54. rxn07687, EC 4.2.1.17
   3-Hydroxy-OPC4-CoA ⇌ H2O + trans-2-Enoyl-OPC4-CoA  (cytosol)
   Genes: NZ_CP016278_1_3775399_3777378 or NZ_CP016278_1_683529_685577

55. 3-hydroxy-5-methylhex-4-enoyl-CoA hydro-lyase, EC 4.2.1.17
   H2O + (2E)-5-Methylhexa-2,4-dienoyl-CoA ⇌ 3-Hydroxy-5-methylhex-4-enoyl-CoA  (cytosol)
   Genes: NZ_CP016278_1_3775399_3777378 or NZ_CP016278_1_683529_685577

56. 3-hydroxyacyl-CoA dehydratase (3-hydroxyoctadecanoyl-CoA), EC 4.2.1.17
   (S)-3-Hydroxyoctadecanoyl-CoA ⇌ H2O + (2E)-Octadecenoyl-CoA  (cytosol)
   Genes: NZ_CP016278_1_3775399_3777378 or NZ_CP016278_1_683529_685577

57. 3-ketoacyl-CoA thiolase, EC 2.3.1.9, 2.3.1.16
   CoA + 3-Oxostearoyl-CoA → H+ + Acetyl-CoA + Palmitoyl-CoA  (cytosol)
   Genes: NZ_CP016278_1_1199735_1200904 or NZ_CP016278_1_824498_825670

58. Palmitoyl-CoA:oxygen 2-oxidoreductase, EC 1.3.8.8
   H+ + FAD + Palmitoyl-CoA → FADH2 + (2E)-Hexadecenoyl-CoA  (cytosol)
   Genes: NZ_CP016278_1_2640810_2639023 or NZ_CP016278_1_488880_490616 or NZ_CP016278_1_688460_690325

59. Enoyl-CoA hydratase, EC 4.2.1.17
   H2O + H+ + Methacrylyl-CoA ⇌ 3-Hydroxyisobutyryl-CoA  (cytosol)
   Genes: NZ_CP016278_1_3775399_3777378 or NZ_CP016278_1_683529_685577